Pathway: Fatty acid metabolism - Fermentimonas caenicola
KEGG pathway pbt01212
Organism: Fermentimonas caenicola (Prokaryotes > Bacteria > Bacteroidota > Fermentimonas)
The steps and any description are KEGG's general ones. This genome's genes are matched to them by orthology.
Only part of this genome's gene assignments is listed here.
Class: Pathway map

[Fatty acid biosynthesis, elongation (module M00083, complete in this genome)]
1. Acetyl-[acyl-carrier protein] + Malonyl-[acyl-carrier protein] => Acetoacetyl-[acp]. Acetyl-[acyl-carrier protein] + Malonyl-[acyl-carrier protein] <=> Acetoacetyl-[acp] + CO2 + Acyl-carrier protein (R04355, EC 2.3.1.179). Catalysed by 3-oxoacyl-[acyl-carrier-protein] synthase II: fabF (ING2E5B_2098).
2. Acetoacetyl-[acp] => (3R)-3-Hydroxybutanoyl-[acyl-carrier protein]. Reaction R04533.
3. (3R)-3-Hydroxybutanoyl-[acyl-carrier protein] => But-2-enoyl-[acyl-carrier protein]. (3R)-3-Hydroxybutanoyl-[acyl-carrier protein] <=> But-2-enoyl-[acyl-carrier protein] + H2O (R04428, EC 4.2.1.59). Catalysed by UDP-3-O-[3-hydroxymyristoyl] N-acetylglucosamine deacetylase / 3-hydroxyacyl-[acyl-carrier-protein] dehydratase: lpxC_fabZ (ING2E5B_1686).
4. But-2-enoyl-[acyl-carrier protein] => Butyryl-[acp]. Reaction R04429 or R04430.
5. Butyryl-[acp] + Malonyl-[acyl-carrier protein] => 3-Oxohexanoyl-[acp]. Butyryl-[acp] + Malonyl-[acyl-carrier protein] <=> 3-Oxohexanoyl-[acp] + CO2 + Acyl-carrier protein (R04952, EC 2.3.1.179). Catalysed by 3-oxoacyl-[acyl-carrier-protein] synthase II: fabF.
6. 3-Oxohexanoyl-[acp] => (3R)-3-Hydroxyhexanoyl-[acyl-carrier protein]. Reaction R04953.
7. (3R)-3-Hydroxyhexanoyl-[acyl-carrier protein] => trans-Hex-2-enoyl-[acp]. (3R)-3-Hydroxyhexanoyl-[acyl-carrier protein] <=> trans-Hex-2-enoyl-[acp] + H2O (R04954, EC 4.2.1.59). Catalysed by UDP-3-O-[3-hydroxymyristoyl] N-acetylglucosamine deacetylase / 3-hydroxyacyl-[acyl-carrier-protein] dehydratase: lpxC_fabZ.
8. trans-Hex-2-enoyl-[acp] => Hexanoyl-[acp]. Reaction R04955 or R04956.
9. Hexanoyl-[acp] + Malonyl-[acyl-carrier protein] => 3-Oxooctanoyl-[acp]. Hexanoyl-[acp] + Malonyl-[acyl-carrier protein] <=> 3-Oxooctanoyl-[acp] + CO2 + Acyl-carrier protein (R04957, EC 2.3.1.179). Catalysed by 3-oxoacyl-[acyl-carrier-protein] synthase II: fabF.
10. 3-Oxooctanoyl-[acp] => (3R)-3-Hydroxyoctanoyl-[acyl-carrier protein]. Reaction R04536.
11. (3R)-3-Hydroxyoctanoyl-[acyl-carrier protein] => trans-Oct-2-enoyl-[acp]. (3R)-3-Hydroxyoctanoyl-[acyl-carrier protein] <=> trans-Oct-2-enoyl-[acp] + H2O (R04537, EC 4.2.1.59). Catalysed by UDP-3-O-[3-hydroxymyristoyl] N-acetylglucosamine deacetylase / 3-hydroxyacyl-[acyl-carrier-protein] dehydratase: lpxC_fabZ.
12. trans-Oct-2-enoyl-[acp] => Octanoyl-[acp]. Reaction R04958 or R04959.
13. Octanoyl-[acp] + Malonyl-[acyl-carrier protein] => 3-Oxodecanoyl-[acp]. Octanoyl-[acp] + Malonyl-[acyl-carrier protein] <=> 3-Oxodecanoyl-[acp] + CO2 + Acyl-carrier protein (R04960, EC 2.3.1.179). Catalysed by 3-oxoacyl-[acyl-carrier-protein] synthase II: fabF.
14. 3-Oxodecanoyl-[acp] => (3R)-3-Hydroxydecanoyl-[acyl-carrier protein]. Reaction R04534.
15. (3R)-3-Hydroxydecanoyl-[acyl-carrier protein] => trans-Dec-2-enoyl-[acp]. (3R)-3-Hydroxydecanoyl-[acyl-carrier protein] <=> trans-Dec-2-enoyl-[acp] + H2O (R04535, EC 4.2.1.59). Catalysed by UDP-3-O-[3-hydroxymyristoyl] N-acetylglucosamine deacetylase / 3-hydroxyacyl-[acyl-carrier-protein] dehydratase: lpxC_fabZ.
16. trans-Dec-2-enoyl-[acp] => Decanoyl-[acp]. Reaction R04961 or R04962.
17. Decanoyl-[acp] + Malonyl-[acyl-carrier protein] => 3-Oxododecanoyl-[acp]. Decanoyl-[acp] + Malonyl-[acyl-carrier protein] <=> 3-Oxododecanoyl-[acp] + CO2 + Acyl-carrier protein (R04963, EC 2.3.1.179). Catalysed by 3-oxoacyl-[acyl-carrier-protein] synthase II: fabF.
18. 3-Oxododecanoyl-[acp] => (3R)-3-Hydroxydodecanoyl-[acyl-carrier protein]. Reaction R04964.
19. (3R)-3-Hydroxydodecanoyl-[acyl-carrier protein] => trans-Dodec-2-enoyl-[acp]. (3R)-3-Hydroxydodecanoyl-[acyl-carrier protein] <=> trans-Dodec-2-enoyl-[acp] + H2O (R04965, EC 4.2.1.59). Catalysed by UDP-3-O-[3-hydroxymyristoyl] N-acetylglucosamine deacetylase / 3-hydroxyacyl-[acyl-carrier-protein] dehydratase: lpxC_fabZ.
20. trans-Dodec-2-enoyl-[acp] => Dodecanoyl-[acyl-carrier protein]. Reaction R04724 or R04725.
21. Dodecanoyl-[acyl-carrier protein] + Malonyl-[acyl-carrier protein] => 3-Oxotetradecanoyl-[acp]. Dodecanoyl-[acyl-carrier protein] + Malonyl-[acyl-carrier protein] <=> 3-Oxotetradecanoyl-[acp] + CO2 + Acyl-carrier protein (R04726, EC 2.3.1.179). Catalysed by 3-oxoacyl-[acyl-carrier-protein] synthase II: fabF.
22. 3-Oxotetradecanoyl-[acp] => (3R)-3-Hydroxytetradecanoyl-[acyl-carrier protein]. Reaction R04566.
23. (3R)-3-Hydroxytetradecanoyl-[acyl-carrier protein] => trans-Tetradec-2-enoyl-[acp]. (3R)-3-Hydroxytetradecanoyl-[acyl-carrier protein] <=> trans-Tetradec-2-enoyl-[acp] + H2O (R04568, EC 4.2.1.59). Catalysed by UDP-3-O-[3-hydroxymyristoyl] N-acetylglucosamine deacetylase / 3-hydroxyacyl-[acyl-carrier-protein] dehydratase: lpxC_fabZ.
24. trans-Tetradec-2-enoyl-[acp] => Tetradecanoyl-[acp]. Reaction R04966 or R04967.
25. Tetradecanoyl-[acp] + Malonyl-[acyl-carrier protein] => 3-Oxohexadecanoyl-[acp]. Tetradecanoyl-[acp] + Malonyl-[acyl-carrier protein] <=> 3-Oxohexadecanoyl-[acp] + CO2 + Acyl-carrier protein (R04968, EC 2.3.1.179). Catalysed by 3-oxoacyl-[acyl-carrier-protein] synthase II: fabF.
26. 3-Oxohexadecanoyl-[acp] => (3R)-3-Hydroxypalmitoyl-[acyl-carrier protein]. Reaction R04543.
27. (3R)-3-Hydroxypalmitoyl-[acyl-carrier protein] => trans-Hexadec-2-enoyl-[acp]. (3R)-3-Hydroxypalmitoyl-[acyl-carrier protein] <=> trans-Hexadec-2-enoyl-[acp] + H2O (R04544, EC 4.2.1.59). Catalysed by UDP-3-O-[3-hydroxymyristoyl] N-acetylglucosamine deacetylase / 3-hydroxyacyl-[acyl-carrier-protein] dehydratase: lpxC_fabZ.
28. trans-Hexadec-2-enoyl-[acp] => Hexadecanoyl-[acp]. Reaction R04969 or R04970.

[Fatty acid biosynthesis, initiation (module M00082, partly present)]
1. Acetyl-CoA => Malonyl-CoA. ATP + Acetyl-CoA + HCO3- <=> ADP + Orthophosphate + Malonyl-CoA (R00742, EC 6.4.1.2). Catalysed by acetyl-CoA carboxylase, biotin carboxylase subunit: pycA (ING2E5B_1172).
2. Malonyl-CoA => Malonyl-[acyl-carrier protein]. Malonyl-CoA + Acyl-carrier protein <=> CoA + Malonyl-[acyl-carrier protein] (R01626, EC 2.3.1.39). Catalysed by [acyl-carrier-protein] S-malonyltransferase: fabD (ING2E5B_1297).
3. From the substrate of step 1: Acetyl-CoA => Acetyl-[acyl-carrier protein]. Reaction R01624.
4. Acetyl-[acyl-carrier protein] + Malonyl-[acyl-carrier protein] => Acetoacetyl-[acp]. Reaction R04355 (fabF), as in step 1 of module M00083.
  Alternative to steps 3-4: Acetyl-CoA + Malonyl-[acyl-carrier protein] => Acetoacetyl-[acp]. Acetyl-CoA + Malonyl-[acyl-carrier protein] <=> Acetoacetyl-[acp] + CoA + CO2 (R10707, EC 2.3.1.180). Catalysed by 3-oxoacyl-[acyl-carrier-protein] synthase III: ING2E5B_1238.

[Further reactions]
  Hexadecanoic acid => Palmitoyl-CoA. ATP + Hexadecanoic acid + CoA <=> AMP + Palmitoyl-CoA + Diphosphate (R01280, EC 6.2.1.3). Catalysed by long-chain-fatty-acid---CoA ligase: ING2E5B_0872, ING2E5B_1104, ING2E5B_2021, ING2E5B_2337.
  Hexadecanoyl-[acp] => 3-Oxostearoyl-[acp]. Hexadecanoyl-[acp] + Malonyl-[acyl-carrier protein] <=> 3-Oxostearoyl-[acp] + Acyl-carrier protein + CO2 (R07762, EC 2.3.1.179). Catalysed by 3-oxoacyl-[acyl-carrier-protein] synthase II: fabF.

[Modules complete in this genome]
  beta-Oxidation, acyl-CoA synthesis (M00086)
  Fatty acid biosynthesis, elongation (M00083)
